E. coli iJR904 (bioasp/meneco-pp): Cysteine Metabolism
Organism: an organism or community that the file does not name
6 reactions.
The model file names no subsystems; reactions are grouped by the subsystem or pathway that their identifiers have in BiGG, VMH, KEGG or MetaCyc, so a group may be only a fragment of its pathway.

reaction | equation | compartment | EC | gene rule | PMID
3-mercaptopyruvate sulfurtransferase | Hydrogen cyanide + Mercaptopyruvate -> Pyruvate + Thiocyanate + H+ | cytosol | 2.8.1.2 | - | -
Phosphoadenylyl-sulfate reductase (thioredoxin) | 3'-Phosphoadenylyl sulfate + Reduced thioredoxin -> Sulfite + 2 H+ + Oxidized thioredoxin + Adenosine 3',5'-bisphosphate | cytosol | 1.8.4.8 | - | -
3',5'-bisphosphate nucleotidase | H2O + Adenosine 3',5'-bisphosphate -> Phosphate + AMP C10H12N5O7P | cytosol | 3.1.3.7, 3.1.3.97 | - | -
Sulfate adenyltransferase | ATP C10H12N5O13P3 + GTP C10H12N5O14P3 + H2O + Sulfate -> Diphosphate + Phosphate + GDP C10H12N5O11P2 + Adenosine 5'-phosphosulfate | cytosol | 2.7.7.4 | - | -
Cysteine Desulfhydrase | cys-L + H2O -> Pyruvate + Hydrogen sulfide + Ammonium | cytosol | 4.4.1.1, 4.4.1.28, 4.4.1.8 | - | -
Cysteine synthase | O-Acetyl-L-serine + Hydrogen sulfide -> Acetate + H+ + cys-L | cytosol | 2.5.1.47, 2.5.1.65 | - | -